AGORA2 Escherichia coli NE1487: Vitamin B6 metabolism
Organism: Escherichia coli NE1487
15 reactions and 21 genes.

1. Erythrose 4-phosphate dehydrogenase (E4PD), EC 1.2.1.72
   D-Erythrose 4-phosphate + H2O + NAD+ ⇌ 4-Phospho-D-erythronate + 2 H+ + NADH  (cytosol)
   Genes: (BF01_RS14665 or BF01_RS12610) or (WP_000218480.1 or BF01_RS06550)

2. Erythronate 4-phosphate (4per) dehydrogenase (PERD), EC 1.1.1.290
   4-Phospho-D-erythronate + NAD+ ⇌ H+ + NADH + 2-Oxo-3-hydroxy-4-phosphobutanoate  (cytosol)
   Genes: 1005485.3.3417_3.peg

3. O-Phospho-4-hydroxy-L-threonine:2-oxoglutarate aminotransferase (OHPBAT), EC 2.6.1.52
   L-glutamate + 2-Oxo-3-hydroxy-4-phosphobutanoate ⇌ 2-Oxoglutarate + O-Phospho-4-hydroxy-L-threonine  (cytosol)
   Genes: 1005485.3.1373.peg

4. 4-Hydroxy-L-threonine synthase (4HTHRS), EC 4.2.3.1
   H2O + O-Phospho-4-hydroxy-L-threonine → 4-Hydroxy-L-threonine + phosphate  (cytosol)
   Genes: WP_000781063.1 or BF01_RS24180

5. NAD-dependent threonine 4-phosphate dehydrogenase (PHTHRDH), EC 1.1.1.262
   NAD+ + O-Phospho-4-hydroxy-L-threonine ⇌ 2-Amino-3-oxo-4-phosphonooxybutyrate + H+ + NADH  (cytosol)
   Genes: 1005485.3.293_6.peg

6. 4-hydroxythreonine-4-phosphate dehydrogenase (AMOPBHL), EC 1.1.1.262
   2-Amino-3-oxo-4-phosphonooxybutyrate + H+ → 3-Amino-2-oxopropyl phosphate + CO2  (cytosol)
   Genes: BF01_RS23940 or WP_000241259.1

7. pyridoxine 5-phosphate synthase (PDX5PSYN), EC 2.6.99.2
   3-Amino-2-oxopropyl phosphate + 1-deoxy-D-xylulose 5-phosphate → 2 H2O + H+ + Pyridoxine 5-phosphate + phosphate  (cytosol)
   Genes: 1005485.3.3662.peg

8. Pyridoxine 5-Phosphate Oxidase (PDX5PO), EC 1.4.3.5
   O2 + Pyridoxine 5-phosphate → Hydrogen peroxide + Pyridoxal 5-phosphate  (cytosol)
   Genes: 1005485.3.2566.peg

9. Pyridoxal 5-Phosphate Phosphatase (PYDXPP), EC 3.1.3.74
   H2O + Pyridoxal 5-phosphate → phosphate + Pyridoxal  (cytosol)
   Genes: 1005485.3.1110_16.peg

10. Pyridoxal Kinase (PYDXK), EC 2.7.1.35
   ATP + Pyridoxal → ADP + H+ + Pyridoxal 5-phosphate  (cytosol)
   Genes: 1005485.3.2564_11.peg or 1005485.3.3512_11.peg

11. pyridoxine 5-phosphate oxidase (anaerboic (PDX5PO2), EC 1.4.3.5
   NAD+ + Pyridoxine 5-phosphate → H+ + NADH + Pyridoxal 5-phosphate  (cytosol)

12. 4-(phosphonooxy)threonine:NAD oxidoreductase (POTOR)
   NAD+ + O-Phospho-4-hydroxy-L-threonine ⇌ 3-Amino-2-oxopropyl phosphate + CO2 + NADH  (cytosol)
   Genes: WP_000241259.1 or BF01_RS23940

13. Pyridoxamine Kinase (PYDAMK), EC 2.7.1.35
   ATP + Pyridoxamine → ADP + H+ + Pyridoxamine 5-phosphate  (cytosol)
   Genes: (BF01_RS08930 or BF01_RS13325) or (WP_000241671.1 or BF01_RS24185)

14. Pyridoxamine 5-Phosphate Oxidase (PYAM5POr), EC 1.4.3.5
   H2O + O2 + Pyridoxamine 5-phosphate → Hydrogen peroxide + Ammonium + Pyridoxal 5-phosphate  (cytosol)
   Genes: BF01_RS13315

15. Pyridoxine Kinase (PYDXNK), EC 2.7.1.35
   ATP + Pyridoxine → ADP + H+ + Pyridoxine 5-phosphate  (cytosol)
   Genes: (BF01_RS13325 or BF01_RS08930) or (WP_000241671.1 or BF01_RS24185)